One subsystem of SRR9274705.asm1 (Gibbons-Lab/2021_microbiome_course_data), a genome-scale metabolic model of an organism or community that the file does not name: 3 reactions and 3 genes.
The model file names no subsystems; reactions are grouped by the subsystem or pathway that their identifiers have in BiGG, VMH, KEGG or MetaCyc, so a group may be only a fragment of its pathway.

reaction | equation | compartment | EC | gene rule | PMID
Dihydropyrimidinase (dihydrothymine) | 5,6-Dihydrothymine + H2O → 3-Ureidoisobutyrate + H+ | cytosol | 3.5.2.2 | k141_128_15 | -
Dihydrouracil dehydrogenase (NADP) | 5,6-dihydrouracil + NADP+ ⇌ H+ + NADPH + Uracil | cytosol | 1.3.1.2 | k141_170_61 or (k141_103_46 and k141_170_61) | -
Dihydrothymin dehydrogenase (NADP) | 5,6-Dihydrothymine + NADP+ ⇌ H+ + NADPH + Thymine | cytosol | 1.3.1.2 | k141_170_61 or (k141_103_46 and k141_170_61) | -

Genes: k141_128_15, k141_170_61, k141_103_46

Subsystem: Pyrimidine catabolism